AGORA2 Staphylococcus aureus subsp aureus ATCC 51811: Nucleotide salvage pathway
Organism: Staphylococcus aureus subsp aureus ATCC 51811
4 reactions and 4 genes.

- Adenine + 5-Phospho-alpha-D-ribose 1-diphosphate -> AMP + Diphosphate in the cytosol. Adenine Phosphoribosyltransferase (EC 2.4.2.7, 2.4.2.8), encoded by HMPREF0782_RS05200.
- Guanine + 5-Phospho-alpha-D-ribose 1-diphosphate -> GMP + Diphosphate in the cytosol. Guanine Phosphoribosyltransferase (EC 2.4.2.22, 2.4.2.7, 2.4.2.8), encoded by HMPREF0782_RS16695.
- Hypoxanthine + 5-Phospho-alpha-D-ribose 1-diphosphate -> IMP + Diphosphate in the cytosol. Hypoxanthine Phosphoribosyltransferase (Hypoxanthine) (EC 2.4.2.8), encoded by HMPREF0782_RS16695.
- 5-Phospho-alpha-D-ribose 1-diphosphate + uracil -> Diphosphate + UMP in the cytosol. uracil phosphoribosyltransferase (EC 2.4.2.9), encoded by HMPREF0782_RS07605 and (HMPREF0782_RS07605 or HMPREF0782_RS15475).

Genes: HMPREF0782_RS05200, HMPREF0782_RS16695, HMPREF0782_RS07605, HMPREF0782_RS15475